Tryptophan metabolism in Streptococcus mutans NV1996
Subsystem of AGORA2 Streptococcus mutans NV1996, a genome-scale metabolic model of Streptococcus mutans NV1996, version 2.01. It holds 17 reactions and 14 genes.

1. 3-Hydroxykynurenamine Decarboxy-Lyase (3HXKYNDCL), EC 1.1.1.59
   3-hydroxy-L-kynurenine + H+ => 3-Hydroxykynurenamine + CO2  (cytosol)
   Genes: WP_002292018.1

2. 5-Hydroxy-L-Tryptophan Decarboxy-Lyase (5HLTDL), EC 4.1.1.28
   5-hydroxy-L-tryptophan + H+ => CO2 + Serotonin  (cytosol)
   Genes: SMU77_RS08925 or WP_002290738.1

3. 5-Hydroxykynurenamine Decarboxy-Lyase (5HXKYNDCL), EC 4.1.1.28
   5-hydroxykynurenine + H+ => 5-Hydroxykynurenamine + CO2  (cytosol)
   Genes: WP_002290738.1 or SMU77_RS08925

4. Acetyl Coenzyme A C-Acetyltransferase (ACACT1r), EC 2.3.1.9
   2 Acetyl-CoA <=> Acetoacetyl-CoA + CoA  (cytosol)

5. anthranilate synthase (ANS), EC 4.1.3.27
   chorismate + L-glutamine => anthranilate + L-glutamate + H+ + Pyruvate  (cytosol)
   Genes: SMU77_RS02625 and SMU77_RS02620

6. anthranilate phosphoribosyltransferase (ANPRT), EC 2.4.2.18
   anthranilate + 5-Phospho-alpha-D-ribose 1-diphosphate => Diphosphate + N-(5-Phospho-D-ribosyl)anthranilate  (cytosol)
   Genes: SMU77_RS02630 or WP_002291711.1

7. phosphoribosylanthranilate isomerase (PRAI), EC 5.3.1.24
   N-(5-Phospho-D-ribosyl)anthranilate <=> 1-(2-Carboxyphenylamino)-1-deoxy-D-ribulose 5-phosphate  (cytosol)
   Genes: SMU77_RS02640

8. indole-3-glycerol-phosphate synthase (IGPS), EC 4.1.1.48
   1-(2-Carboxyphenylamino)-1-deoxy-D-ribulose 5-phosphate + H+ => C-(3-Indolyl)-glycerol 3-phosphate + CO2 + H2O  (cytosol)
   Genes: SMU77_RS02635

9. tryptophan synthase (indoleglycerol phosphate) (TRPS1), EC 4.2.1.20
   C-(3-Indolyl)-glycerol 3-phosphate + L-serine => Glyceraldehyde 3-phosphate + H2O + L-tryptophan  (cytosol)
   Genes: SMU77_RS02650 and SMU77_RS02645

10. (1S,2R)-1-C-(indol-3-yl)glycerol 3-phosphate (TRPS3r), EC 4.2.1.20
   C-(3-Indolyl)-glycerol 3-phosphate <=> Glyceraldehyde 3-phosphate + Indole  (cytosol)
   Genes: SMU77_RS02650 and SMU77_RS02645

11. tryptophan synthase (indole) (TRPS2), EC 4.2.1.122, 4.2.1.20
   Indole + L-serine => H2O + L-tryptophan  (cytosol)
   Genes: SMU77_RS02645 and SMU77_RS02650

12. L-Tryptophan Decarboxy-Lyase (LTDCL), EC 4.1.1.28
   H+ + L-tryptophan => CO2 + Tryptamine  (cytosol)
   Genes: WP_002290738.1 or SMU77_RS08925

13. anthranilate synthase 2 (ANS2), EC 4.1.3.27
   chorismate + Ammonium => anthranilate + H2O + H+ + Pyruvate  (cytosol)
   Genes: SMU77_RS02620 and SMU77_RS02625

14. 5-(2-Formylethyl)-4,6-dihydroxypicolinate: NADP+ Oxidoreductase (FEDHPNTOR)
   5-(beta-Formylethyl)-4,6-dihydroxypicolinate + H2O + NADP+ <=> 5-(beta-Carboxyethyl)-4,6-dihydroxypicolinate + 2 H+ + NADPH  (cytosol)
   Genes: SMU77_RS08310 or WP_002264294.1

15. 5-(2-Formylethyl)-4,6-dihydroxypicolinate: NAD+ Oxidoreductase (FEDHPOR)
   5-(beta-Formylethyl)-4,6-dihydroxypicolinate + H2O + NAD+ <=> 5-(beta-Carboxyethyl)-4,6-dihydroxypicolinate + 2 H+ + NADH  (cytosol)
   Genes: WP_002264294.1 or SMU77_RS08310

16. 3-Hydroxyanthranilate carboxylyase (HACL)
   3-hydroxyanthranilate <=> 2-Aminophenol + CO2  (cytosol)
   Genes: WP_002292018.1

17. 3-Hydroxy-L-glutamate 1-carboxy-lyase (HGLUCL)
   3-Hydroxy-L-glutamate + H+ <=> 4-Amino-3-hydroxybutanoate + CO2  (cytosol)
   Genes: SMU77_RS01500

Genes: WP_002292018.1, SMU77_RS08925, WP_002290738.1, SMU77_RS02630, WP_002291711.1, SMU77_RS02625, SMU77_RS02620, SMU77_RS08310, WP_002264294.1, SMU77_RS01500, SMU77_RS02635, SMU77_RS02640, SMU77_RS02650, SMU77_RS02645